SRR9222363.asm1 (Gibbons-Lab/2021_microbiome_course_data): Murein Biosynthesis
Organism: an organism or community that the file does not name
11 reactions and 6 genes.
The model file names no subsystems; reactions are grouped by the subsystem or pathway that their identifiers have in BiGG, VMH, KEGG or MetaCyc, so a group may be only a fragment of its pathway.

1. Murein D,D-carboxypeptidase (murein5p3p) (periplasm), EC 3.4.16.4
   H2O + Two linked disacharide pentapeptide and tripeptide murein units (uncrosslinked, middle of chain) -> D-Alanine + Two linked disacharide tetrapeptide and tripeptide murein units (uncrosslinked, middle of chain)  (periplasm)
   Genes: k141_56_53
   MetaNetX MNXR143209

2. Murein polymerizing transglycosylase
   2 Undecaprenyl-diphospho-N-acetylmuramoyl-(N-acetylglucosamine)-L-ala-D-glu-meso-2,6-diaminopimeloyl-D-ala-D-ala [cytosol] -> 2 H+ [cytosol] + Two linked disacharide pentapeptide murein units (uncrosslinked, middle of chain) [periplasm] + 2 Undecaprenyl diphosphate [cytosol]
   Genes: k141_106_111 or k141_106_47 or k141_106_92 or k141_138_47 or (k141_106_111 and k141_138_47) or (k141_106_47 and k141_138_47) or (k141_106_92 and k141_138_47)
   MetaNetX MNXR143249

3. Murein crosslinking transpeptidase 1A:(A2pm->D-ala) (periplasm)
   Two linked disacharide pentapeptide murein units (uncrosslinked, middle of chain) -> D-Alanine + Two disacharide linked murein units, pentapeptide crosslinked tetrapeptide (A2pm->D-ala) (middle of chain)  (periplasm)
   Genes: k141_106_111 or k141_106_47 or k141_106_92 or k141_89_48 or (k141_106_47 and k141_89_48) or (k141_106_92 and k141_89_48)
   MetaNetX MNXR101426

4. Murein D,D-carboxypeptidase (murein5px4p) (periplasm), EC 3.4.16.4
   H2O + Two disacharide linked murein units, pentapeptide crosslinked tetrapeptide (A2pm->D-ala) (middle of chain) -> D-Alanine + Two disacharide linked murein units, tetrapeptide corsslinked tetrapeptide (A2pm->D-ala) (middle of chain)  (periplasm)
   Genes: k141_56_53
   MetaNetX MNXR143206

5. Murein crosslinking transpeptidase 1B:(A2pm->A2pm) (periplasm)
   Two linked disacharide pentapeptide murein units (uncrosslinked, middle of chain) -> D-Alanyl-D-alanine + Two disacharide linked murein units, pentapeptide corsslinked tripeptide (A2pm->A2pm) (middle of chain)  (periplasm)
   Genes: k141_106_111 or k141_106_47 or k141_106_92
   MetaNetX MNXR143204

6. Murein L,D-carboxypeptidase (murein5px3p) (periplasm), EC 3.4.17.13
   H2O + Two disacharide linked murein units, pentapeptide corsslinked tripeptide (A2pm->A2pm) (middle of chain) -> D-Alanyl-D-alanine + Two disacharide linked murein units, tripeptide crosslinked tripeptide (A2pm->A2pm) (middle of chain)  (periplasm)
   MetaNetX MNXR143241

7. Murein D,D-carboxypeptidase (murein5p5p) (periplasm), EC 3.4.16.4
   H2O + Two linked disacharide pentapeptide murein units (uncrosslinked, middle of chain) -> D-Alanine + Two linked disacharide pentapeptide and tetrapeptide murein units (uncrosslinked, middle of chain)  (periplasm)
   Genes: k141_56_53
   MetaNetX MNXR101431

8. Murein D,D-carboxypeptidase (murein5p4p) (periplasm), EC 3.4.16.4
   H2O + Two linked disacharide pentapeptide and tetrapeptide murein units (uncrosslinked, middle of chain) -> D-Alanine + Two linked disacharide tetrapeptide murein units (uncrosslinked, middle of chain)  (periplasm)
   Genes: k141_56_53
   MetaNetX MNXR143208

9. Murein polymerizing transglycosylase 2 (three linked units)
   Two linked disacharide pentapeptide murein units (uncrosslinked, middle of chain) [periplasm] + Undecaprenyl-diphospho-N-acetylmuramoyl-(N-acetylglucosamine)-L-ala-D-glu-meso-2,6-diaminopimeloyl-D-ala-D-ala [cytosol] -> H+ [cytosol] + Three linked disacharide pentapeptide murein units (uncrosslinked, middle of chain) [periplasm] + Undecaprenyl diphosphate [cytosol]
   Genes: k141_106_111 or k141_106_47 or k141_106_92 or k141_138_47 or (k141_106_111 and k141_138_47) or (k141_106_47 and k141_138_47) or (k141_106_92 and k141_138_47)
   MetaNetX MNXR143250

10. Murein crosslinking transpeptidase 1A:(A2pm->D-ala) (periplasm)
   Three linked disacharide pentapeptide murein units (uncrosslinked, middle of chain) -> 2 D-Alanine + Three disacharide linked murein units (pentapeptide crosslinked tetrapeptide (A2pm->D-ala) tetrapeptide corsslinked tetrapeptide (A2pm->D-ala)) (middle of chain)  (periplasm)
   Genes: k141_106_111 or k141_106_47 or k141_106_92 or k141_89_48 or (k141_106_47 and k141_89_48) or (k141_106_92 and k141_89_48)
   MetaNetX MNXR143205

11. Murein D,D-carboxypeptidase (murein5px4px4p) (periplasm), EC 3.4.16.4
   H2O + Three disacharide linked murein units (pentapeptide crosslinked tetrapeptide (A2pm->D-ala) tetrapeptide corsslinked tetrapeptide (A2pm->D-ala)) (middle of chain) -> D-Alanine + Three disacharide linked murein units (tetrapeptide crosslinked tetrapeptide (A2pm->D-ala) & tetrapeptide corsslinked tetrapeptide (A2pm->D-ala)) (middle of chain)  (periplasm)
   Genes: k141_56_53
   MetaNetX MNXR143207